AGORA 1.03 Plesiomonas shigelloides 302-73: Purine catabolism
Organism: Plesiomonas shigelloides 302-73
11 reactions and 10 genes.

1. 5aizc decarboxylase
   5-amino-1-(5-phospho-D-ribosyl)imidazole-4-carboxylate + H+ -> 5-amino-1-(5-phospho-D-ribosyl)imidazole + CO2  (cytosol)
   Genes: (g.31988.CDS.395 and g.31988.CDS.842) or g.31988.CDS.395 or g.31988.CDS.842

2. Adenosine Deaminase, EC 3.5.4.4
   Adenosine + H2O + H+ -> Inosine + Ammonium  (cytosol)
   Genes: g.31988.CDS.3242

3. Purine-Nucleoside Phosphorylase (Inosine), EC 2.4.2.1, 2.4.2.15
   Inosine + phosphate <-> Hypoxanthine + alpha-D-Ribose 1-phosphate  (cytosol)
   Genes: g.31988.CDS.676 or g.31988.CDS.142

4. Purine-Nucleoside Phosphorylase (Deoxyinosine), EC 2.4.2.1, 2.4.2.4
   Deoxyinosine + phosphate <-> 2-Deoxy-D-ribose 1-phosphate + Hypoxanthine  (cytosol)
   Genes: g.31988.CDS.142 or g.31988.CDS.676

5. Purine-Nucleoside Phosphorylase (Deoxyadenosine), EC 2.4.2.1
   2-deoxyadenosine + phosphate <-> 2-Deoxy-D-ribose 1-phosphate + Adenine  (cytosol)
   Genes: g.31988.CDS.676 or g.31988.CDS.142

6. Purine-Nucleoside Phosphorylase (Deoxyguanosine), EC 2.4.2.1, 2.4.2.4
   Deoxyguanosine + phosphate <-> 2-Deoxy-D-ribose 1-phosphate + Guanine  (cytosol)
   Genes: g.31988.CDS.142 or g.31988.CDS.676

7. Guanine Deaminase, EC 3.5.4.3
   Guanine + H2O + H+ -> Ammonium + Xanthine  (cytosol)
   Genes: g.31988.CDS.3242

8. xanthine phosphoribosyltransferase, EC 2.4.2.22, 2.4.2.8
   5-Phospho-alpha-D-ribose 1-diphosphate + Xanthine -> Diphosphate + Xanthosine 5-phosphate  (cytosol)
   Genes: g.31988.CDS.1526 or g.31988.CDS.2219

9. Purine-Nucleoside Phosphorylase (Guanosine), EC 2.4.2.1, 2.4.2.15
   Guanosine + phosphate <-> Guanine + alpha-D-Ribose 1-phosphate  (cytosol)
   Genes: g.31988.CDS.676 or g.31988.CDS.142

10. adenosine hydrolase, EC 3.2.2.1, 3.2.2.7, 3.2.2.8
   Adenosine + H2O -> Adenine + D-ribose  (cytosol)
   Genes: g.31988.CDS.437

11. 5-Nucleotidase (IMP), EC 3.1.3.5, 3.1.3.99
   H2O + IMP -> Inosine + phosphate  (cytosol)
   Genes: g.31988.CDS.611 or g.31988.CDS.1608

Genes: g.31988.CDS.395, g.31988.CDS.842, g.31988.CDS.3242, g.31988.CDS.437, g.31988.CDS.611, g.31988.CDS.1608, g.31988.CDS.676, g.31988.CDS.142, g.31988.CDS.1526, g.31988.CDS.2219